One subsystem of blankName (saracardoso/Metabolic_Models), a genome-scale metabolic model of Homo sapiens: 15 reactions and 13 genes.

1. MAR04592, EC 1.1.1.21
   D-xylose + H+ + NADPH ⇌ NADP+ + xylitol  (cytosol)
   Genes: AKR1B1 or AKR1B10

2. MAR04591, EC 1.1.1.15
   NAD+ + xylitol → H+ + L-xylulose + NADH  (cytosol)
   Genes: PECR or MECR
   Evidence: PMID 13373783

3. MAR04590, EC 1.1.1.10
   H+ + L-xylulose + NADPH → NADP+ + xylitol  (cytosol)
   Genes: DCXR
   Evidence: PMID 28341, 4397414, 6821187

4. MAR04593, EC 1.1.1.9
   NAD+ + xylitol → D-xylulose + H+ + NADH  (cytosol)
   Genes: SORD Closed in the default model.

5. MAR04595, EC 2.7.1.17
   ADP + D-xylulose-5-phosphate + H+ ⇌ ATP + D-xylulose  (cytosol)
   Genes: XYLB

6. MAR08342
   H+ + L-xylulose + NADH ⇌ L-arabitol + NAD+  (cytosol)

7. MAR08353
   3-dehydro-L-gulonate + H+ ⇌ CO2 + L-xylulose  (cytosol)

8. MAR08341, EC 1.1.1.21, 1.1.1.2
   H+ + L-arabinose + NADPH → L-arabitol + NADP+  (cytosol)
   Genes: AKR7A2 or AKR1B1 or AKR1A1

9. MAR08344
   glucuronate + H+ + NADPH ⇌ L-gulonate + NADP+  (endoplasmic reticulum)
   Genes: AKR1A1

10. MAR08352
   3-dehydro-L-gulonate + H+ + NADH ⇌ L-gulonate + NAD+  (cytosol)
   Genes: CRYL1

11. MAR06537, EC 1.1.1.2
   glucuronate + H+ + NADPH ⇌ L-gulonate + NADP+  (cytosol)
   Genes: AKR1A1
   Evidence: PMID 1748675

12. MAR08726
   ATP + D-ribulose → ADP + H+ + ribulose-5-phosphate  (cytosol)
   Genes: RBKS Closed in the default model.

13. MAR08727, EC 2.4.1.117
   H2O + UDP-glucuronate → D-glucuronate 1-phosphate + 2 H+ + UMP  (cytosol)
   Genes: ALG5

14. MAR08728
   D-glucuronate 1-phosphate + H2O → glucuronate + Pi  (cytosol)

15. MAR08729, EC 4.1.1.35
   H2O + UDP-glucuronate → glucuronate + H+ + UDP  (cytosol)
   Genes: UXS1

Genes: DCXR, PECR, MECR, AKR1B1, AKR1B10, SORD, XYLB, AKR7A2, AKR1A1, CRYL1, RBKS, ALG5, UXS1

Subsystem: Pentose and glucuronate interconversions